bin1 (pavan-kumar-s/community_modelling): quinate degradation I
Organism: an organism or community that the file does not name
5 reactions and 6 genes.

- Quinate + Pyrroloquinoline-quinone => 5-Dehydroquinate + PQQH2 in the cytosol. Quinate:pyrroloquinoline-quinone 3-oxidoreductase (EC 1.1.5.8), encoded by NODE_1_861852_859549 or NODE_1_1416632_1414371 or NODE_5_306712_304325.
- 5-Dehydroquinate => H2O + 3-Dehydroshikimate in the cytosol. 3-Dehydroquinate hydro-lyase (EC 4.2.1.10), encoded by NODE_2_773239_773688 or NODE_5_233968_233231.
- 3-Dehydroshikimate => H2O + Protocatechuate in the cytosol. 3-Dehydroshikimate hydro-lyase (EC 4.2.1.118), encoded by NODE_1_1492240_1490402.
- Pyrroloquinoline-quinone + Shikimate => 3-Dehydroshikimate + PQQH2 in the cytosol. Shikimate:pyrroloquinoline-quinone 3-oxidoreductase (EC 1.1.5.8), encoded by NODE_1_861852_859549 or NODE_1_1416632_1414371 or NODE_5_306712_304325.
- Quinate + C15602 => 5-Dehydroquinate + Reduced quinone in the cytosol. quinate:quinone 3-oxidoreductase (EC 1.1.5.8), encoded by NODE_1_861852_859549 or NODE_1_1416632_1414371 or NODE_5_306712_304325.